# Biosynthesis of unsaturated fatty acids - Curtobacterium sp. YC1
KEGG pathway cuy01040
Organism: Curtobacterium sp. YC1 (Prokaryotes > Bacteria > Actinomycetota > Curtobacterium)
Derived from the reference map by orthology, which does not show that the pathway is active here.
Only part of this genome's gene assignments is listed here.
Class: Metabolism > Lipid metabolism

[Reactions]
- Palmitoyl-CoA => Hexadecanoic acid. Palmitoyl-CoA + H2O <=> CoA + Hexadecanoic acid (R01274, EC 3.1.2.20). Catalysed by acyl-CoA thioesterase II: I8920_04710.
